One subsystem of Model Exported from COBRA Toolbox (emilpaulitz/PCM), a genome-scale metabolic model of an organism or community that the file does not name: 4 reactions and 3 genes.

- S-4-Amino-5-oxopentanoate -> 5-Aminolevulinate in the chloroplast. (S)-4-Amino-5-oxopentanoate 4,5-aminomutase (EC 5.4.3.8), encoded by GH714_000751.
- 2 5-Aminolevulinate -> 2 H2O, water + H+, proton + Porphobilinogen in the chloroplast. porphobilinogen synthase (EC 4.2.1.24), encoded by GH714_023473 or GH714_023870.
- H2O, water + 4 Porphobilinogen -> 4 Ammonia + Hydroxymethylbilane in the chloroplast. uroporphyrinogen I synthetase d0 (EC 2.5.1.61), no gene assigned.
- Hydroxymethylbilane <-> H2O, water + Uroporphyrinogen_III in the chloroplast. URO-synthase_d0 (EC 4.2.1.75), no gene assigned.

Subsystem: MetaCyc:tetrapyrrole biosynthesis I (from glutamate)